One subsystem of Path2Models BMID000000140650, a genome-scale metabolic model of Chloroflexus aurantiacus (strain ATCC 29364 / DSM 637 / Y-400-fl): 1 reaction.
The model assigns no subsystems; reactions are grouped by the KEGG pathway of their KEGG reaction, so a group may be only a fragment of its pathway. Arrows are two-way because the pipeline did not curate directions.

reaction | equation | compartment | EC | gene rule | PMID
Glycocholate amidohydrolase | glycocholate + H2O ⇌ glycine + cholate | intracellular | 3.5.1.24 | - | -

Subsystem: Primary bile acid biosynthesis